Pathway: 2-Oxocarboxylic acid metabolism - Methanothermobacter sp. THM-1
KEGG pathway mthm01210
Organism: Methanothermobacter sp. THM-1 (Prokaryotes > Archaea > Methanobacteriota > Methanothermobacter)
The steps and any description are KEGG's general ones. This genome's genes are matched to them by orthology.
Class: Pathway map

[2-Oxocarboxylic acid chain extension, 2-oxoglutarate => 2-oxoadipate => 2-oxopimelate => 2-oxosuberate (module M00608, complete in this genome)]
(1) 2-Oxoglutarate + Acetyl-CoA => (R)-2-Hydroxybutane-1,2,4-tricarboxylate. Acetyl-CoA + H2O + 2-Oxoglutarate <=> (R)-2-Hydroxybutane-1,2,4-tricarboxylate + CoA (R00271, EC 2.3.3.14). Catalysed by methanogen homocitrate synthase: FZP57_00770.
(2) (R)-2-Hydroxybutane-1,2,4-tricarboxylate => (Z)-But-1-ene-1,2,4-tricarboxylate. (R)-2-Hydroxybutane-1,2,4-tricarboxylate <=> (Z)-But-1-ene-1,2,4-tricarboxylate + H2O (R03444, EC 4.2.1.114). Catalysed by methanogen homoaconitase large subunit: FZP57_00775; methanogen homoaconitase small subunit: FZP57_05725.
(3) (Z)-But-1-ene-1,2,4-tricarboxylate => Homoisocitrate. Homoisocitrate <=> (Z)-But-1-ene-1,2,4-tricarboxylate + H2O (R04371, EC 4.2.1.114). Catalysed by methanogen homoaconitase large subunit: FZP57_00775; methanogen homoaconitase small subunit: FZP57_05725.
* Alternative to steps 2-3: (R)-2-Hydroxybutane-1,2,4-tricarboxylate <=> Homoisocitrate (R09720, EC 4.2.1.114). Catalysed by methanogen homoaconitase large subunit: FZP57_00775; methanogen homoaconitase small subunit: FZP57_05725.
(4) Homoisocitrate => 2-Oxoadipate. Homoisocitrate + NAD+ <=> 2-Oxoadipate + CO2 + NADH + H+ (R01934, EC 1.1.1.87). Catalysed by methanogen homoisocitrate dehydrogenase: FZP57_02855.
(5) 2-Oxoadipate + Acetyl-CoA => (R)-(Homo)2-citrate. 2-Oxoadipate + Acetyl-CoA + H2O <=> (R)-(Homo)2-citrate + CoA (R08331, EC 2.3.3.-). Catalysed by methanogen homocitrate synthase: FZP57_00770.
(6) (R)-(Homo)2-citrate => cis-(Homo)2-aconitate. (R)-(Homo)2-citrate <=> cis-(Homo)2-aconitate + H2O (R10392, EC 4.2.1.114). Catalysed by methanogen homoaconitase large subunit: FZP57_00775; methanogen homoaconitase small subunit: FZP57_05725.
(7) cis-(Homo)2-aconitate => (-)-threo-Iso(homo)2-citrate. cis-(Homo)2-aconitate + H2O <=> (-)-threo-Iso(homo)2-citrate (R10393, EC 4.2.1.114). Catalysed by methanogen homoaconitase large subunit: FZP57_00775; methanogen homoaconitase small subunit: FZP57_05725.
* Alternative to steps 6-7: (R)-(Homo)2-citrate <=> (-)-threo-Iso(homo)2-citrate (R10391, EC 4.2.1.114). Catalysed by methanogen homoaconitase large subunit: FZP57_00775; methanogen homoaconitase small subunit: FZP57_05725.
(8) (-)-threo-Iso(homo)2-citrate => 2-Oxopimelate. (-)-threo-Iso(homo)2-citrate + NAD+ <=> 2-Oxopimelate + CO2 + NADH + H+ (R08214, EC 1.1.1.-). Catalysed by methanogen homoisocitrate dehydrogenase: FZP57_02855.
(9) 2-Oxopimelate + Acetyl-CoA => (R)-(Homo)3-citrate. 2-Oxopimelate + Acetyl-CoA + H2O <=> (R)-(Homo)3-citrate + CoA (R08332, EC 2.3.3.-). Catalysed by methanogen homocitrate synthase: FZP57_00770.
(10) (R)-(Homo)3-citrate => cis-(Homo)3-aconitate. (R)-(Homo)3-citrate <=> cis-(Homo)3-aconitate + H2O (R10395, EC 4.2.1.114). Catalysed by methanogen homoaconitase large subunit: FZP57_00775; methanogen homoaconitase small subunit: FZP57_05725.
(11) cis-(Homo)3-aconitate => (-)-threo-Iso(homo)3-citrate. cis-(Homo)3-aconitate + H2O <=> (-)-threo-Iso(homo)3-citrate (R10396, EC 4.2.1.114). Catalysed by methanogen homoaconitase large subunit: FZP57_00775; methanogen homoaconitase small subunit: FZP57_05725.
* Alternative to steps 10-11: (R)-(Homo)3-citrate <=> (-)-threo-Iso(homo)3-citrate (R10394, EC 4.2.1.114). Catalysed by methanogen homoaconitase large subunit: FZP57_00775; methanogen homoaconitase small subunit: FZP57_05725.
(12) (-)-threo-Iso(homo)3-citrate => 2-Oxosuberate. (-)-threo-Iso(homo)3-citrate + NAD+ <=> 2-Oxosuberate + CO2 + NADH + H+ (R08215, EC 1.1.1.-). Catalysed by methanogen homoisocitrate dehydrogenase: FZP57_02855.

[Valine/isoleucine biosynthesis, pyruvate => valine / 2-oxobutanoate => isoleucine (module M00019, complete in this genome)]
(1) Pyruvate => (S)-2-Acetolactate. (S)-2-Acetolactate + CO2 <=> 2 Pyruvate (R00226, EC 2.2.1.6). Catalysed by acetolactate synthase I/II/III large subunit: FZP57_00635, FZP57_08930; acetolactate synthase I/III small subunit: ilvN (FZP57_08925).
(2) (S)-2-Acetolactate <=> 3-Hydroxy-3-methyl-2-oxobutanoic acid (R05071, EC 1.1.1.86). Catalysed by ketol-acid reductoisomerase: ilvC (FZP57_08920).
(3) 3-Hydroxy-3-methyl-2-oxobutanoic acid => (R)-2,3-Dihydroxy-3-methylbutanoate. (R)-2,3-Dihydroxy-3-methylbutanoate + NADP+ <=> 3-Hydroxy-3-methyl-2-oxobutanoic acid + NADPH + H+ (R04440, EC 1.1.1.86). Catalysed by ketol-acid reductoisomerase: ilvC.
* Alternative to steps 2-3: (S)-2-Acetolactate => (R)-2,3-Dihydroxy-3-methylbutanoate. (R)-2,3-Dihydroxy-3-methylbutanoate + NADP+ <=> (S)-2-Acetolactate + NADPH + H+ (R04439, EC 1.1.1.86). Catalysed by ketol-acid reductoisomerase: ilvC.
(4) (R)-2,3-Dihydroxy-3-methylbutanoate => 3-Methyl-2-oxobutanoic acid. (R)-2,3-Dihydroxy-3-methylbutanoate <=> 3-Methyl-2-oxobutanoic acid + H2O (R04441, EC 4.2.1.9). Catalysed by dihydroxy-acid dehydratase: ilvD (FZP57_08955).
(5) 3-Methyl-2-oxobutanoic acid <=> L-Valine. L-Valine + 2-Oxoglutarate <=> 3-Methyl-2-oxobutanoic acid + L-Glutamate (R01214, EC 2.6.1.42). Catalysed by branched-chain amino acid aminotransferase: ilvE (FZP57_08855).
(6) New starting compound: 2-Oxobutanoate => (S)-2-Aceto-2-hydroxybutanoate. Pyruvate + 2-Oxobutanoate <=> (S)-2-Aceto-2-hydroxybutanoate + CO2 (R08648, EC 2.2.1.6). Catalysed by acetolactate synthase I/II/III large subunit: FZP57_00635, FZP57_08930; acetolactate synthase I/III small subunit: ilvN.
(7) (S)-2-Aceto-2-hydroxybutanoate <=> (R)-3-Hydroxy-3-methyl-2-oxopentanoate (R05069, EC 1.1.1.86). Catalysed by ketol-acid reductoisomerase: ilvC.
(8) (R)-3-Hydroxy-3-methyl-2-oxopentanoate => (R)-2,3-Dihydroxy-3-methylpentanoate. (R)-2,3-Dihydroxy-3-methylpentanoate + NADP+ <=> (R)-3-Hydroxy-3-methyl-2-oxopentanoate + NADPH + H+ (R05068, EC 1.1.1.86). Catalysed by ketol-acid reductoisomerase: ilvC.
(9) (R)-2,3-Dihydroxy-3-methylpentanoate => (S)-3-Methyl-2-oxopentanoic acid. (R)-2,3-Dihydroxy-3-methylpentanoate <=> (S)-3-Methyl-2-oxopentanoic acid + H2O (R05070, EC 4.2.1.9). Catalysed by dihydroxy-acid dehydratase: ilvD.
(10) (S)-3-Methyl-2-oxopentanoic acid <=> L-Isoleucine. L-Isoleucine + 2-Oxoglutarate <=> (S)-3-Methyl-2-oxopentanoic acid + L-Glutamate (R02199, EC 2.6.1.42). Catalysed by branched-chain amino acid aminotransferase: ilvE.

[Isoleucine biosynthesis, pyruvate => 2-oxobutanoate (module M00535, complete in this genome)]
(1) Pyruvate => (R)-2-Methylmalate. Acetyl-CoA + Pyruvate + H2O <=> (R)-2-Methylmalate + CoA (R07399, EC 2.3.3.21). Catalysed by (R)-citramalate synthase: FZP57_05205.
(2) (R)-2-Methylmalate => 2-Methylmaleate. (R)-2-Methylmalate <=> 2-Methylmaleate + H2O (R03896, EC 4.2.1.35). Catalysed by 3-isopropylmalate/(R)-2-methylmalate dehydratase large subunit: FZP57_08645; 3-isopropylmalate/(R)-2-methylmalate dehydratase small subunit: FZP57_08650.
(3) 2-Methylmaleate => D-erythro-3-Methylmalate. 2-Methylmaleate + H2O <=> D-erythro-3-Methylmalate (R03898, EC 4.2.1.35). Catalysed by 3-isopropylmalate/(R)-2-methylmalate dehydratase large subunit: FZP57_08645; 3-isopropylmalate/(R)-2-methylmalate dehydratase small subunit: FZP57_08650.
(4) D-erythro-3-Methylmalate => 2-Oxobutanoate. 2-Oxobutanoate + CO2 + NADH + H+ <=> D-erythro-3-Methylmalate + NAD+ (R00994, EC 1.1.1.85). Catalysed by 3-isopropylmalate dehydrogenase: FZP57_08655.

[Leucine biosynthesis, 2-oxoisovalerate => 2-oxoisocaproate (module M00432, complete in this genome)]
(1) 3-Methyl-2-oxobutanoic acid + Acetyl-CoA => alpha-Isopropylmalate. alpha-Isopropylmalate + CoA <=> Acetyl-CoA + 3-Methyl-2-oxobutanoic acid + H2O (R01213, EC 2.3.3.13). Catalysed by 2-isopropylmalate synthase: FZP57_00045.
(2) alpha-Isopropylmalate => (2R,3S)-3-Isopropylmalate. alpha-Isopropylmalate <=> 2-Isopropylmaleate + H2O (R03968, EC 4.2.1.33). Catalysed by 3-isopropylmalate/(R)-2-methylmalate dehydratase large subunit: FZP57_08645; 3-isopropylmalate/(R)-2-methylmalate dehydratase small subunit: FZP57_08650. Then: (2R,3S)-3-Isopropylmalate <=> 2-Isopropylmaleate + H2O (R04001, EC 4.2.1.33). Catalysed by 3-isopropylmalate/(R)-2-methylmalate dehydratase large subunit: FZP57_08645; 3-isopropylmalate/(R)-2-methylmalate dehydratase small subunit: FZP57_08650.
(3) (2R,3S)-3-Isopropylmalate => 4-Methyl-2-oxopentanoate. (2R,3S)-3-Isopropylmalate + NAD+ <=> (2S)-2-Isopropyl-3-oxosuccinate + NADH + H+ (R04426, EC 1.1.1.85). Catalysed by 3-isopropylmalate dehydrogenase: FZP57_08655. Then: 4-Methyl-2-oxopentanoate + CO2 <=> (2S)-2-Isopropyl-3-oxosuccinate (R01652). Non-enzymatic.

[Ornithine biosynthesis, glutamate => ornithine (module M00028, partly present)]
(1) L-Glutamate => N-Acetyl-L-glutamate. Acetyl-CoA + L-Glutamate <=> CoA + N-Acetyl-L-glutamate (R00259, EC 2.3.1.1). Catalysed by glutamate N-acetyltransferase / amino-acid N-acetyltransferase: argJ (FZP57_02845).
(2) N-Acetyl-L-glutamate => N-Acetyl-L-glutamate 5-phosphate. ATP + N-Acetyl-L-glutamate <=> ADP + N-Acetyl-L-glutamate 5-phosphate (R02649, EC 2.7.2.8). Catalysed by acetylglutamate kinase: argB (FZP57_02850).
(3) N-Acetyl-L-glutamate 5-phosphate => N-Acetyl-L-glutamate 5-semialdehyde. N-Acetyl-L-glutamate 5-semialdehyde + Orthophosphate + NADP+ <=> N-Acetyl-L-glutamate 5-phosphate + NADPH + H+ (R03443, EC 1.2.1.38). Catalysed by N-acetyl-gamma-glutamyl-phosphate reductase: FZP57_05805.
(4) N-Acetyl-L-glutamate 5-semialdehyde => N-Acetylornithine. Reaction R02283. No gene is listed for this step.
(5) N-Acetylornithine => L-Ornithine. N-Acetylornithine + L-Glutamate <=> L-Ornithine + N-Acetyl-L-glutamate (R02282, EC 2.3.1.35). Catalysed by glutamate N-acetyltransferase / amino-acid N-acetyltransferase: argJ.

[Further reactions]
* L-Aspartate => 4-Phospho-L-aspartate. ATP + L-Aspartate <=> ADP + 4-Phospho-L-aspartate (R00480, EC 2.7.2.4). Catalysed by aspartate kinase: FZP57_05595.
* 4-Phospho-L-aspartate => L-Aspartate 4-semialdehyde. L-Aspartate 4-semialdehyde + Orthophosphate + NADP+ <=> 4-Phospho-L-aspartate + NADPH + H+ (R02291, EC 1.2.1.11). Catalysed by aspartate-semialdehyde dehydrogenase: asd (FZP57_05580).
* Links 2-Oxoglutarate + L-Phenylalanine and L-Glutamate + Phenylpyruvate. L-Phenylalanine + 2-Oxoglutarate <=> Phenylpyruvate + L-Glutamate (R00694, EC 2.6.1.1). Catalysed by aspartate aminotransferase: FZP57_01045, FZP57_02005.
* Links 2-Oxoglutarate + L-Tyrosine and L-Glutamate + 3-(4-Hydroxyphenyl)pyruvate. L-Tyrosine + 2-Oxoglutarate <=> 3-(4-Hydroxyphenyl)pyruvate + L-Glutamate (R00734, EC 2.6.1.1). Catalysed by aspartate aminotransferase: FZP57_01045, FZP57_02005.
* 2-Oxoglutarate => Succinyl-CoA. 2 Reduced ferredoxin + Succinyl-CoA + CO2 + 2 H+ <=> 2 Oxidized ferredoxin + 2-Oxoglutarate + CoA (R01197, EC 1.2.7.11, 1.2.7.3). Catalysed by 2-oxoglutarate/2-oxoacid ferredoxin oxidoreductase subunit alpha: FZP57_04325, FZP57_06785; 2-oxoglutarate/2-oxoacid ferredoxin oxidoreductase subunit beta: FZP57_06790; 2-oxoglutarate ferredoxin oxidoreductase subunit delta: FZP57_06780; 2-oxoglutarate ferredoxin oxidoreductase subunit gamma: FZP57_06795.
* 2-Oxoglutarate => Succinyl-CoA. 2-Oxoglutarate + CoA + NAD+ <=> Succinyl-CoA + CO2 + NADH + H+ (R08549, EC 1.2.1.105). Catalysed by dihydrolipoyl dehydrogenase: FZP57_00845.
* Homoisocitrate => Oxaloglutarate. Homoisocitrate + NAD+ <=> Oxaloglutarate + NADH + H+ (R04862, EC 1.1.1.87). Catalysed by methanogen homoisocitrate dehydrogenase: FZP57_02855.
* Oxaloglutarate => 2-Oxoadipate. Oxaloglutarate <=> 2-Oxoadipate + CO2 (R01936, EC 1.1.1.87). Catalysed by methanogen homoisocitrate dehydrogenase: FZP57_02855.
* 2-Oxoadipate => Glutaryl-CoA. 2-Oxoadipate + CoA + NAD+ <=> Glutaryl-CoA + CO2 + NADH + H+ (R01933, EC 1.2.1.-). Catalysed by dihydrolipoyl dehydrogenase: FZP57_00845.
* Pyruvate => Acetyl-CoA. Pyruvate + CoA + NAD+ <=> Acetyl-CoA + CO2 + NADH + H+ (R00209, EC 1.2.1.104). Catalysed by dihydrolipoyl dehydrogenase: FZP57_00845.
* Pyruvate => Acetyl-CoA. 2 Reduced ferredoxin + Acetyl-CoA + CO2 + 2 H+ <=> 2 Oxidized ferredoxin + Pyruvate + CoA (R01196, EC 1.2.7.1, 1.2.7.11). Catalysed by pyruvate ferredoxin oxidoreductase alpha subunit: porA (FZP57_01280); pyruvate ferredoxin oxidoreductase beta subunit: FZP57_01275; pyruvate ferredoxin oxidoreductase delta subunit: FZP57_01180, FZP57_01285; pyruvate ferredoxin oxidoreductase gamma subunit: FZP57_01290; 2-oxoglutarate/2-oxoacid ferredoxin oxidoreductase subunit alpha: FZP57_04325, FZP57_06785; 2-oxoglutarate/2-oxoacid ferredoxin oxidoreductase subunit beta: FZP57_06790.
* 3-Methyl-2-oxobutanoic acid => 2-Methylpropanoyl-CoA. 3-Methyl-2-oxobutanoic acid + CoA + NAD+ <=> 2-Methylpropanoyl-CoA + CO2 + NADH + H+ (R01210, EC 1.2.1.25). Catalysed by dihydrolipoyl dehydrogenase: FZP57_00845.
* 3-Methyl-2-oxobutanoic acid => 2-Methylpropanoyl-CoA. 3-Methyl-2-oxobutanoic acid + CoA + 2 Oxidized ferredoxin <=> 2-Methylpropanoyl-CoA + CO2 + 2 Reduced ferredoxin + H+ (R07160, EC 1.2.7.7). Catalysed by 2-oxoisovalerate ferredoxin oxidoreductase alpha subunit: FZP57_05125; 2-oxoisovalerate ferredoxin oxidoreductase beta subunit: FZP57_05130; 2-oxoisovalerate ferredoxin oxidoreductase delta subunit: FZP57_05120.
* 2-Oxobutanoate => Propanoyl-CoA. 2 Oxidized ferredoxin + 2-Oxobutanoate + CoA <=> 2 Reduced ferredoxin + Propanoyl-CoA + CO2 + 2 H+ (R01199, EC 1.2.7.1). Catalysed by pyruvate ferredoxin oxidoreductase alpha subunit: porA; pyruvate ferredoxin oxidoreductase beta subunit: FZP57_01275; pyruvate ferredoxin oxidoreductase delta subunit: FZP57_01180, FZP57_01285; pyruvate ferredoxin oxidoreductase gamma subunit: FZP57_01290.
* 2-Oxobutanoate <=> (S)-2-Aminobutanoate. (S)-2-Aminobutanoate + 2-Oxoglutarate <=> 2-Oxobutanoate + L-Glutamate (R10991, EC 2.6.1.42). Catalysed by branched-chain amino acid aminotransferase: ilvE.
* (S)-3-Methyl-2-oxopentanoic acid => (S)-2-Methylbutanoyl-CoA. (S)-3-Methyl-2-oxopentanoic acid + CoA + NAD+ <=> (S)-2-Methylbutanoyl-CoA + CO2 + NADH + H+ (R03171, EC 1.2.1.25). Catalysed by dihydrolipoyl dehydrogenase: FZP57_00845.
* (S)-3-Methyl-2-oxopentanoic acid => (S)-2-Methylbutanoyl-CoA. (S)-3-Methyl-2-oxopentanoic acid + CoA + 2 Oxidized ferredoxin <=> (S)-2-Methylbutanoyl-CoA + CO2 + 2 Reduced ferredoxin + H+ (R08567, EC 1.2.7.7). Catalysed by 2-oxoisovalerate ferredoxin oxidoreductase alpha subunit: FZP57_05125; 2-oxoisovalerate ferredoxin oxidoreductase beta subunit: FZP57_05130; 2-oxoisovalerate ferredoxin oxidoreductase delta subunit: FZP57_05120.
* Oxaloacetate <=> L-Aspartate. L-Aspartate + 2-Oxoglutarate <=> Oxaloacetate + L-Glutamate (R00355, EC 2.6.1.1). Catalysed by aspartate aminotransferase: FZP57_01045, FZP57_02005.
* alpha-Isopropylmalate => (2R,3S)-3-Isopropylmalate. (2R,3S)-3-Isopropylmalate <=> alpha-Isopropylmalate (R10170, EC 4.2.1.33). Catalysed by 3-isopropylmalate/(R)-2-methylmalate dehydratase large subunit: FZP57_08645; 3-isopropylmalate/(R)-2-methylmalate dehydratase small subunit: FZP57_08650.
* (2R,3S)-3-Isopropylmalate => 4-Methyl-2-oxopentanoate. (2R,3S)-3-Isopropylmalate + NAD+ <=> 4-Methyl-2-oxopentanoate + CO2 + NADH + H+ (R10052, EC 1.1.1.85). Catalysed by 3-isopropylmalate dehydrogenase: FZP57_08655.
* 4-Methyl-2-oxopentanoate <=> L-Leucine. L-Leucine + 2-Oxoglutarate <=> 4-Methyl-2-oxopentanoate + L-Glutamate (R01090, EC 2.6.1.42). Catalysed by branched-chain amino acid aminotransferase: ilvE.
* 4-Methyl-2-oxopentanoate => 3-Methylbutanoyl-CoA. 4-Methyl-2-oxopentanoate + CoA + NAD+ <=> 3-Methylbutanoyl-CoA + CO2 + NADH + H+ (R01651, EC 1.2.1.25). Catalysed by dihydrolipoyl dehydrogenase: FZP57_00845.
* 4-Methyl-2-oxopentanoate => 3-Methylbutanoyl-CoA. 4-Methyl-2-oxopentanoate + CoA + 2 Oxidized ferredoxin <=> 3-Methylbutanoyl-CoA + CO2 + 2 Reduced ferredoxin + H+ (R08566, EC 1.2.7.7). Catalysed by 2-oxoisovalerate ferredoxin oxidoreductase alpha subunit: FZP57_05125; 2-oxoisovalerate ferredoxin oxidoreductase beta subunit: FZP57_05130; 2-oxoisovalerate ferredoxin oxidoreductase delta subunit: FZP57_05120.
* 2-(2'-Methylthio)ethylmalic acid <=> 3-(2'-Methylthio)ethylmalic acid (R08620, EC 4.2.1.170). Catalysed by 3-isopropylmalate/(R)-2-methylmalate dehydratase large subunit: FZP57_08645.
* Links 2-Oxo-5-methylthiopentanoic acid and Homomethionine. 2-Oxo-5-methylthiopentanoic acid + L-Amino acid <=> Homomethionine + 2-Oxo acid (R08622, EC 2.6.1.-). Catalysed by branched-chain amino acid aminotransferase: ilvE.
* 2-(3'-Methylthio)propylmalic acid <=> 3-(3'-Methylthio)propylmalic acid (R08624, EC 4.2.1.170). Catalysed by 3-isopropylmalate/(R)-2-methylmalate dehydratase large subunit: FZP57_08645.
* Links 2-Oxo-6-methylthiohexanoic acid and Dihomomethionine. 2-Oxo-6-methylthiohexanoic acid + L-Amino acid <=> Dihomomethionine + 2-Oxo acid (R08626, EC 2.6.1.-). Catalysed by branched-chain amino acid aminotransferase: ilvE.
* 2-(4'-Methylthio)butylmalic acid <=> 3-(4'-Methylthio)butylmalic acid (R08628, EC 4.2.1.170). Catalysed by 3-isopropylmalate/(R)-2-methylmalate dehydratase large subunit: FZP57_08645.
* 2-(5'-Methylthio)pentylmalic acid <=> 3-(5'-Methylthio)pentylmalic acid (R08634, EC 4.2.1.170). Catalysed by 3-isopropylmalate/(R)-2-methylmalate dehydratase large subunit: FZP57_08645.
* 2-(6'-Methylthio)hexylmalic acid <=> 3-(6'-Methylthio)hexylmalic acid (R08641, EC 4.2.1.170). Catalysed by 3-isopropylmalate/(R)-2-methylmalate dehydratase large subunit: FZP57_08645.
* 2-(7'-Methylthio)heptylmalic acid <=> 3-(7'-Methylthio)heptylmalic acid (R08645, EC 4.2.1.170). Catalysed by 3-isopropylmalate/(R)-2-methylmalate dehydratase large subunit: FZP57_08645.

[Modules complete in this genome]
* Valine/isoleucine biosynthesis, pyruvate => valine / 2-oxobutanoate => isoleucine (M00019)
* Isoleucine biosynthesis, pyruvate => 2-oxobutanoate (M00535)
* 2-Oxocarboxylic acid chain extension, 2-oxoglutarate => 2-oxoadipate => 2-oxopimelate => 2-oxosuberate (M00608)
* Leucine biosynthesis, 2-oxoisovalerate => 2-oxoisocaproate (M00432)
* Pyruvate oxidation, pyruvate => acetyl-CoA (M00307)
